aliphatic glucosinolate biosynthesis, side chain elongation cycle in an organism or community that the file does not name
Subsystem of agita_genomic (mishakula-group/Dechloromonas_agitata_GSM), a genome-scale metabolic model of an organism or community that the file does not name. It holds 3 reactions and 2 genes.

- NAD-c0 + D-erythro-3-Methylmalate-c0 => CO2-c0 + NADH-c0 + 2-Oxobutyrate-c0 in the cytosol. (2R,3S)-3-methylmalate:NAD+ oxidoreductase (EC 1.1.1.85), encoded by NZ_KI912532_1_104823_103774 or NZ_KI912532_1_2012443_2011376.
- NAD-c0 + 3-Isopropylmalate-c0 <=> H+-c0 + NADH-c0 + 2-isopropyl-3-oxosuccinate-c0 in the cytosol. 3-Isopropylmalate:NAD+ oxidoreductase (EC 1.1.1.85), encoded by NZ_KI912532_1_104823_103774 or NZ_KI912532_1_2012443_2011376.
- NAD-c0 + 3-Isopropylmalate-c0 => CO2-c0 + NADH-c0 + 4MOP-c0 in the cytosol. 3-isopropylmalate dehydrogenase (EC 1.1.1.85), encoded by NZ_KI912532_1_104823_103774 or NZ_KI912532_1_2012443_2011376.

Genes: NZ_KI912532_1_104823_103774, NZ_KI912532_1_2012443_2011376